Fructose and mannose metabolism in Ignavibacterium album JCM 16511
Subsystem of KBase model GCF_000258405.1, a genome-scale metabolic model of Ignavibacterium album JCM 16511. It holds 5 reactions and 8 genes.
The model file names no subsystems; reactions are grouped by the subsystem or pathway that their identifiers have in BiGG, VMH, KEGG or MetaCyc, so a group may be only a fragment of its pathway.

1. ATP:D-fructose-1-phosphate 6-phosphotransferase, EC 2.7.1.56
   ATP + D-fructose-1-phosphate <=> ADP + H+ + D-fructose-1,6-bisphosphate  (cytosol)
   Genes: IALB_RS03090
   KEGG R02071

2. GDP-L-fucose:NADP+ 4-oxidoreductase (3,5-epimerizing), EC 1.1.1.271
   NADP + GDP-L-fucose <=> NADPH + H+ + GDP-4-dehydro-D-rhamnose  (cytosol)
   Genes: IALB_RS14680
   KEGG R05692

3. D-Mannose 6-phosphate 1,6-phosphomutase, EC 5.4.2.8
   D-mannose-6-phosphate <=> D-Mannose1-phosphate  (cytosol)
   Genes: IALB_RS08320 and IALB_RS02985
   KEGG R01818

4. GDP:D-mannose-1-phosphate guanylyltransferase, EC 2.7.7.22
   GDP + D-Mannose1-phosphate <=> Phosphate + GDP-mannose  (cytosol)
   Genes: IALB_RS08040
   KEGG R00883

5. GDP-mannose 4,6-hydro-lyase (GDP-4-dehydro-6-deoxy-D-mannose-forming), EC 4.2.1.47
   GDP-mannose => H2O + GDP-4-dehydro-D-rhamnose  (cytosol)
   Genes: IALB_RS15575 and IALB_RS12230 and IALB_RS12225
   KEGG R00888

Genes: IALB_RS15575, IALB_RS12230, IALB_RS12225, IALB_RS03090, IALB_RS08040, IALB_RS14680, IALB_RS08320, IALB_RS02985